# 2-Oxocarboxylic acid metabolism - Carnobacterium sp. 17-4
KEGG pathway crn01210
Organism: Carnobacterium sp. 17-4 (Prokaryotes > Bacteria > Bacilli > Carnobacterium)
Projected from a reference pathway through KEGG orthologs, so not all of it need apply to this organism.
Class: Pathway map

[Ornithine biosynthesis, glutamate => ornithine (module M00028, complete in this genome)]
1) L-Glutamate => N-Acetyl-L-glutamate. Acetyl-CoA + L-Glutamate <=> CoA + N-Acetyl-L-glutamate (R00259, EC 2.3.1.1). Catalysed by glutamate N-acetyltransferase / amino-acid N-acetyltransferase: argJ (CAR_c04190).
2) N-Acetyl-L-glutamate => N-Acetyl-L-glutamate 5-phosphate. ATP + N-Acetyl-L-glutamate <=> ADP + N-Acetyl-L-glutamate 5-phosphate (R02649, EC 2.7.2.8). Catalysed by acetylglutamate kinase: argB (CAR_c04200).
3) N-Acetyl-L-glutamate 5-phosphate => N-Acetyl-L-glutamate 5-semialdehyde. N-Acetyl-L-glutamate 5-semialdehyde + Orthophosphate + NADP+ <=> N-Acetyl-L-glutamate 5-phosphate + NADPH + H+ (R03443, EC 1.2.1.38). Catalysed by N-acetyl-gamma-glutamyl-phosphate reductase: argC (CAR_c04180).
4) N-Acetyl-L-glutamate 5-semialdehyde => N-Acetylornithine. N-Acetylornithine + 2-Oxoglutarate <=> N-Acetyl-L-glutamate 5-semialdehyde + L-Glutamate (R02283, EC 2.6.1.11). Catalysed by acetylornithine/N-succinyldiaminopimelate aminotransferase: argD (CAR_c04210).
5) N-Acetylornithine => L-Ornithine. N-Acetylornithine + L-Glutamate <=> L-Ornithine + N-Acetyl-L-glutamate (R02282, EC 2.3.1.35). Catalysed by glutamate N-acetyltransferase / amino-acid N-acetyltransferase: argJ.

[Further reactions]
* L-Aspartate => 4-Phospho-L-aspartate. ATP + L-Aspartate <=> ADP + 4-Phospho-L-aspartate (R00480, EC 2.7.2.4). Catalysed by aspartate kinase: dapG (CAR_c07820), yclM (CAR_c17310).
* 4-Phospho-L-aspartate => L-Aspartate 4-semialdehyde. L-Aspartate 4-semialdehyde + Orthophosphate + NADP+ <=> 4-Phospho-L-aspartate + NADPH + H+ (R02291, EC 1.2.1.11). Catalysed by aspartate-semialdehyde dehydrogenase: asd (CAR_c09440).
* 2-Oxoglutarate => Succinyl-CoA. 2-Oxoglutarate + CoA + NAD+ <=> Succinyl-CoA + CO2 + NADH + H+ (R08549, EC 1.2.1.105). Catalysed by dihydrolipoyl dehydrogenase: pdhD1 (CAR_c09210), pdhD2 (CAR_c14250).
* 2-Oxoadipate => Glutaryl-CoA. 2-Oxoadipate + CoA + NAD+ <=> Glutaryl-CoA + CO2 + NADH + H+ (R01933, EC 1.2.1.-). Catalysed by dihydrolipoyl dehydrogenase: pdhD1, pdhD2.
* Pyruvate => Acetyl-CoA. Pyruvate + CoA + NAD+ <=> Acetyl-CoA + CO2 + NADH + H+ (R00209, EC 1.2.1.104). Catalysed by pyruvate dehydrogenase E1 component subunit alpha: pdhA (CAR_c09180); pyruvate dehydrogenase E1 component subunit beta: pdhB (CAR_c09190); dihydrolipoyl dehydrogenase: pdhD1, pdhD2; pyruvate dehydrogenase E2 component (dihydrolipoyllysine-residue acetyltransferase): pdhC (CAR_c09200).
* 3-Methyl-2-oxobutanoic acid => 2-Methylpropanoyl-CoA. 3-Methyl-2-oxobutanoic acid + CoA + NAD+ <=> 2-Methylpropanoyl-CoA + CO2 + NADH + H+ (R01210, EC 1.2.1.25). Catalysed by dihydrolipoyl dehydrogenase: pdhD1, pdhD2.
* (S)-3-Methyl-2-oxopentanoic acid => (S)-2-Methylbutanoyl-CoA. (S)-3-Methyl-2-oxopentanoic acid + CoA + NAD+ <=> (S)-2-Methylbutanoyl-CoA + CO2 + NADH + H+ (R03171, EC 1.2.1.25). Catalysed by dihydrolipoyl dehydrogenase: pdhD1, pdhD2.
* 4-Methyl-2-oxopentanoate => 3-Methylbutanoyl-CoA. 4-Methyl-2-oxopentanoate + CoA + NAD+ <=> 3-Methylbutanoyl-CoA + CO2 + NADH + H+ (R01651, EC 1.2.1.25). Catalysed by dihydrolipoyl dehydrogenase: pdhD1, pdhD2.

[Modules complete in this genome]
* Ornithine biosynthesis, glutamate => ornithine (M00028)
* Pyruvate oxidation, pyruvate => acetyl-CoA (M00307)
